Fatty acid elongation in Brevibacillus massiliensis
Subsystem of 1118054.3 (emmamglass/ProbioticsAndWomensHealth), a genome-scale metabolic model of Brevibacillus massiliensis. It holds 26 reactions and 16 genes.
The model file names no subsystems; reactions are grouped by the subsystem or pathway that their identifiers have in BiGG, VMH, KEGG or MetaCyc, so a group may be only a fragment of its pathway.
Identifiers like bagr:BA6348_06995 are KEGG genes, often of other species, which seem to stand in for this genome's matching genes.

reaction | equation | compartment | EC | gene rule | PMID
rxn34739_c: 3-Hydroxyacyl-Coa Dehydrogenase (C16:0) | 3-Oxopalmitoyl-CoA + NADH + H+ <-> (S)-3-Hydroxyhexadecanoyl-CoA + NAD | cytosol | 1.1.1.211, 1.1.1.35 | bagr:BA6348_06995 | -
rxn34733_c: Enoyl-Coa Hydratase (C16:0) | (S)-3-Hydroxyhexadecanoyl-CoA <-> H2O + (2E)-Hexadecenoyl-CoA | cytosol | 4.2.1.17, 4.2.1.74 | bagr:BA6348_20510 or dex:HWD60_13890 or bagr:BA6348_06470 | -
rxn33082_c: Hexadecanoyl-Coa:Nadp+ Trans-2-Oxidoreductase; | NADPH + H+ + (2E)-Hexadecenoyl-CoA <-> NADP + Palmitoyl-CoA | cytosol | 1.3.1.38, 1.3.1.8 | mii:BTJ40_13635 | -
rxn34736_c: 3-Hydroxyacyl-Coa Dehydrogenase (C10:0) | 3-Oxodecanoyl-CoA + NADH + H+ <-> (S)-Hydroxydecanoyl-CoA + NAD | cytosol | 1.1.1.211, 1.1.1.35 | bagr:BA6348_06995 | -
rxn34730_c: Enoyl-Coa Hydratase (C10:0) | (S)-Hydroxydecanoyl-CoA <-> H2O + (2E)-Decenoyl-CoA | cytosol | 4.2.1.17, 4.2.1.74 | bagr:BA6348_20510 or dex:HWD60_13890 or bagr:BA6348_06470 | -
rxn32093_c: Trans-Dec-2-Enoyl-Coa Reductase | NADPH + H+ + (2E)-Decenoyl-CoA <-> NADP + Decanoyl-CoA | cytosol | 1.3.1.38, 1.3.1.8 | mii:BTJ40_13635 | -
rxn19982_c: 3-ketoacyl-CoA thiolase | CoA + 3-Oxododecanoyl-CoA <-> Acetyl-CoA + Decanoyl-CoA | cytosol | 2.3.1.16 | tvu:AB849_000050 or pnp:IJ22_15910 or bagr:BA6348_07000 | -
rxn19980_c: Acetyl-Coa C-Acyltransferase, Putative / 3-Ketoacyl-Coa Thiolase, Putative | Acetyl-CoA + Butyryl-CoA <-> CoA + 3-Oxohexanoyl-CoA | cytosol | 2.3.1.16, 2.3.1.9 | bagr:BA6348_04770 or tvu:AB849_000050 or sth:STH720 or reh:H16_A2148 or pnp:IJ22_15910 or gea:GARCT_01662 or bbe:BBR47_54580 or rue:DT065_04005 or bagr:BA6348_06490 or bagr:BA6348_07000 or bon:A361_14565 | -
rxn34734_c: 3-Hydroxyacyl-Coa Dehydrogenase (C6:0) | 3-Oxohexanoyl-CoA + NADH + H+ <-> (S)-Hydroxyhexanoyl-CoA + NAD | cytosol | 1.1.1.211, 1.1.1.35 | bagr:BA6348_06995 | -
rxn34728_c: Enoyl-Coa Hydratase (C6:0) | (S)-Hydroxyhexanoyl-CoA <-> H2O + (2E)-Hexenoyl-CoA | cytosol | 4.2.1.-, 4.2.1.17, 4.2.1.74 | dex:HWD60_13890 or bagr:BA6348_06470 | -
rxn32210_c: Trans-Hex-2-Enoyl-Coa Reductase | NADPH + H+ + (2E)-Hexenoyl-CoA <-> NADP + Hexanoyl-CoA | cytosol | 1.3.1.38, 1.3.1.8 | mii:BTJ40_13635 | -
rxn19989_c: Acetyl-Coa C-Acyltransferase, Putative / 3-Ketoacyl-Coa Thiolase, Putative | Acetyl-CoA + Hexanoyl-CoA <-> CoA + 3-Oxooctanoyl-CoA | cytosol | 2.3.1.16 | tvu:AB849_000050 or pnp:IJ22_15910 or bagr:BA6348_07000 | -
rxn34735_c: 3-Hydroxyacyl-Coa Dehydrogenase (C8:0) | 3-Oxooctanoyl-CoA + NADH + H+ <-> (S)-Hydroxyoctanoyl-CoA + NAD | cytosol | 1.1.1.211, 1.1.1.35 | bagr:BA6348_06995 | -
rxn34729_c: Enoyl-Coa Hydratase (C8:0) | (S)-Hydroxyoctanoyl-CoA <-> H2O + (2E)-Octenoyl-CoA | cytosol | 4.2.1.17, 4.2.1.74 | bagr:BA6348_20510 or dex:HWD60_13890 or bagr:BA6348_06470 | -
rxn33327_c: Trans-Oct-2-Enoyl-Coa Reductase | NADPH + H+ + (2E)-Octenoyl-CoA <-> NADP + Octanoyl-CoA | cytosol | 1.3.1.38, 1.3.1.8 | mii:BTJ40_13635 | -
rxn19988_c: 3-ketoacyl-CoA thiolase | CoA + 3-Oxodecanoyl-CoA <-> Acetyl-CoA + Octanoyl-CoA | cytosol | 2.3.1.16 | tvu:AB849_000050 or pnp:IJ22_15910 or bagr:BA6348_07000 | -
rxn19979_c: 3-ketoacyl-CoA thiolase | CoA + 3-Oxopalmitoyl-CoA <-> Acetyl-CoA + Myristoyl-CoA | cytosol | 2.3.1.155, 2.3.1.16 | tvu:AB849_000050 or pnp:IJ22_15910 or bagr:BA6348_07000 | -
rxn19986_c: 3-ketoacyl-CoA thiolase | CoA + 3-Oxotetradecanoyl-CoA <-> Acetyl-CoA + Lauroyl-CoA | cytosol | 2.3.1.16 | tvu:AB849_000050 or pnp:IJ22_15910 or bagr:BA6348_07000 | -
rxn05831_c: Acyl-CoA:acetyl-CoA C-acyltransferase | Acyl-CoA + Acetyl-CoA <-> 3-Oxoacyl-CoA + CoA | cytosol | 2.3.1.16 | pnp:IJ22_15910 | -
rxn38811_c: NADPH-dependent trans-2-enoyl-CoA reductase | NADP + Lauroyl-CoA <-> NADPH + H+ + (2E)-Dodecenoyl-CoA | cytosol | 1.3.1.38, 1.3.1.8 | mii:BTJ40_13635 | -
rxn34731_c: Enoyl-Coa Hydratase (C12:0) | (S)-3-Hydroxydodecanoyl-CoA <-> H2O + (2E)-Dodecenoyl-CoA | cytosol | 4.2.1.17, 4.2.1.74 | bagr:BA6348_20510 or dex:HWD60_13890 or bagr:BA6348_06470 | -
rxn32850_c: Trans-Tetradec-2-Enoyl-Coa Reductase | NADPH + H+ + (2E)-Tetradecenoyl-CoA <-> NADP + Myristoyl-CoA | cytosol | 1.3.1.38, 1.3.1.8 | mii:BTJ40_13635 | -
rxn34737_c: 3-Hydroxyacyl-Coa Dehydrogenase (C12:0) | 3-Oxododecanoyl-CoA + NADH + H+ <-> (S)-3-Hydroxydodecanoyl-CoA + NAD | cytosol | 1.1.1.211, 1.1.1.35 | bagr:BA6348_06995 | -
rxn34738_c: 3-Hydroxyacyl-Coa Dehydrogenase (C14:0) | 3-Oxotetradecanoyl-CoA + NADH + H+ <-> (S)-3-Hydroxytetradecanoyl-CoA + NAD | cytosol | 1.1.1.211, 1.1.1.35 | bagr:BA6348_06995 | -
rxn34732_c: Enoyl-Coa Hydratase (C14:0) | (S)-3-Hydroxytetradecanoyl-CoA <-> H2O + (2E)-Tetradecenoyl-CoA | cytosol | 4.2.1.17, 4.2.1.74 | bagr:BA6348_20510 or dex:HWD60_13890 or bagr:BA6348_06470 | -
rxn06216_c: (3S)-3-Hydroxyacyl-CoA hydro-lyase | (S)-3-Hydroxyacyl-CoA <-> H2O + trans-2-Enoyl-CoA | cytosol | 4.2.1.-, 4.2.1.134, 4.2.1.17 | dex:HWD60_13890 | -

Genes: bagr:BA6348_06995, bagr:BA6348_04770, tvu:AB849_000050, sth:STH720, reh:H16_A2148, pnp:IJ22_15910, gea:GARCT_01662, bbe:BBR47_54580, rue:DT065_04005, bagr:BA6348_06490, bagr:BA6348_07000, bon:A361_14565, bagr:BA6348_20510, dex:HWD60_13890, bagr:BA6348_06470, mii:BTJ40_13635